Cardiolipin Biosynthesis CL(8:0/15:0/18:0/i-18:0) (SMP0310862)

Organism: Mus musculus
Category: Metabolite Pathway / Metabolic

Description:
Cardiolipin (CL) is an important component of the inner mitochondrial membrane where it constitutes about 20% of the total lipid composition. It is essential for the optimal function of numerous enzymes that are involved in mitochondrial energy metabolism (Wikipedia). Cardiolipin biosynthesis occurs mainly in the mitochondria, but there also exists an alternative synthesis route for CDP-diacylglycerol that takes place in the endoplasmic reticulum. This second route may supplement this pathway. All membrane-localized enzymes are coloured dark green in the image. First, dihydroxyacetone phosphate (or glycerone phosphate) from glycolysis is used by the cytosolic enzyme glycerol-3-phosphate dehydrogenase [NAD(+)] to synthesize sn-glycerol 3-phosphate. Second, the mitochondrial outer membrane enzyme glycerol-3-phosphate acyltransferase esterifies an acyl-group to the sn-1 position of sn-glycerol 3-phosphate to form 1-acyl-sn-glycerol 3-phosphate (lysophosphatidic acid or LPA). Third, the enzyme 1-acyl-sn-glycerol-3-phosphate acyltransferase converts LPA into phosphatidic acid (PA or 1,2-diacyl-sn-glycerol 3-phosphate) by esterifying an acyl-group to the sn-2 position of the glycerol backbone. PA is then transferred to the inner mitochondrial membrane to continue cardiolipin synthesis. Fourth, magnesium-dependent phosphatidate cytidylyltransferase catalyzes the conversion of PA into CDP-diacylglycerol. Fifth, CDP-diacylglycerol--glycerol-3-phosphate 3-phosphatidyltransferase synthesizes phosphatidylglycerophosphate (PGP). Sixth, phosphatidylglycerophosphatase and protein-tyrosine phosphatase dephosphorylates PGP to form phosphatidylglycerol (PG). Last, cardiolipin synthase catalyzes the synthesis of cardiolipin by transferring a phosphatidyl group from a second CDP-diacylglycerol to PG. It requires a divalent metal cation cofactor.

Proteins:
Glycerol-3-phosphate dehydrogenase [NAD(+)], cytoplasmic (Gpd1, P13707); Glycerol-3-phosphate dehydrogenase [NAD(+)], cytoplasmic (Gpd1, Q5DTS5); 1-Acyl-sn-glycerol-3-phosphate acyltransferase epsilon (Agpat5, Q9D1E8); 1-acyl-sn-glycerol-3-phosphate acyltransferase epsilon (Agpat5, Q8CGN6); Phosphatidate cytidylyltransferase 2 (Cds2, Q99L43); Phosphatidate cytidylyltransferase 2 (Cds2, Q6NSU1); CDP-diacylglycerol--glycerol-3-phosphate 3-phosphatidyltransferase, mitochondrial (Pgs1, Q8BHF7); CDP-diacylglycerol--glycerol-3-phosphate 3-phosphatidyltransferase, mitochondrial (Pgs1, Q8R4R7); Phosphatidylglycerophosphatase and protein-tyrosine phosphatase 1 (Ptpmt1, Q66GT5); Phosphatidylglycerophosphatase and protein-tyrosine phosphatase 1 (Ptpmt1, Q9D622); Glycerol-3-phosphate acyltransferase; Cardiolipin synthase

Genes in the diagram:
Gpam, Crls1

Metabolites:
Coenzyme A; Cytidine monophosphate; Cytidine triphosphate; Dihydroxyacetone phosphate; Glycerol 3-phosphate; Hydrogen Ion; LysoPA(8:0/0:0); NAD; NADH; Octanoyl-CoA; PA(8:0/15:0); Pentadecanoyl-CoA; PG(16:0/16:0); Phosphate; Pyrophosphate; Water

Reactions among these elements:
1. Dihydroxyacetone phosphate + NADH => Glycerol 3-phosphate + NAD; enzyme: Glycerol-3-phosphate dehydrogenase [NAD(+)], cytoplasmic (Gpd1)
2. Octanoyl-CoA + Glycerol 3-phosphate => Coenzyme A + LysoPA(8:0/0:0); enzyme: Glycerol-3-phosphate acyltransferase (Gpam)
3. LysoPA(8:0/0:0) + Pentadecanoyl-CoA => Coenzyme A + PA(8:0/15:0); enzyme: 1-Acyl-sn-glycerol-3-phosphate acyltransferase epsilon

References:
PMID 3027100, PMID 3755721, PMID 3015943, PMID 1721057, PMID 16682971, PMID 16141072